One subsystem of GCA_001314995.1 (dienerlab/2026_strain_course), a genome-scale metabolic model of an organism or community that the file does not name: 6 reactions and 2 genes.

1. D-mannose-6-phosphate aldose-ketose-isomerase, EC 5.3.1.8
   D-mannose-6-phosphate ⇌ D-fructose-6-phosphate  (cytosol)

2. Cellobiose 2-epimerase, EC 5.1.3.11
   CELB ⇌ D-Glucosyl-D-mannose  (cytosol)
   Genes: CP012938_1_2863

3. Cellobiose 2-epimerase, EC 5.1.3.11
   alpha-Cellobiose ⇌ D-Glucosyl-D-mannose  (cytosol)
   Genes: CP012938_1_2863

4. Cellobiose 2-epimerase, EC 5.1.3.11
   beta-Cellobiose ⇌ D-Glucosyl-D-mannose  (cytosol)
   Genes: CP012938_1_2863

5. D-Mannose 6-phosphate 1,6-phosphomutase, EC 5.4.2.8
   D-mannose-6-phosphate ⇌ D-Mannose1-phosphate  (cytosol)
   Genes: CP012938_1_1607

6. D-mannose-6-phosphate aldose-ketose-isomerase, EC 5.3.1.8
   D-mannose-6-phosphate ⇌ 6-O-phosphonato-beta-D-fructofuranose  (cytosol)

Genes: CP012938_1_2863, CP012938_1_1607

Subsystem: beta-(1,4)-mannan degradation